C5-Branched dibasic acid metabolism - Acetobacter pasteurianus IFO 3283-22
KEGG pathway apq00660
Organism: Acetobacter pasteurianus IFO 3283-22 (Prokaryotes > Bacteria > Alphaproteobacteria > Acetobacter)
Projected from a reference pathway through KEGG orthologs, so not all of it need apply to this organism.
Class: Metabolism > Carbohydrate metabolism

[Isoleucine biosynthesis, pyruvate => 2-oxobutanoate (module M00535, partly present)]
Step 1: Pyruvate => (R)-2-Methylmalate. Reaction R07399. No gene is listed for this step.
Step 2: (R)-2-Methylmalate <=> 2-Methylmaleate. (R)-2-Methylmalate <=> 2-Methylmaleate + H2O (R03896, EC 4.2.1.35). Catalysed by 3-isopropylmalate/(R)-2-methylmalate dehydratase large subunit: APA22_17130; 3-isopropylmalate/(R)-2-methylmalate dehydratase small subunit: APA22_17120.
Step 3: 2-Methylmaleate <=> D-erythro-3-Methylmalate. 2-Methylmaleate + H2O <=> D-erythro-3-Methylmalate (R03898, EC 4.2.1.35). Catalysed by 3-isopropylmalate/(R)-2-methylmalate dehydratase large subunit: APA22_17130; 3-isopropylmalate/(R)-2-methylmalate dehydratase small subunit: APA22_17120.
Step 4: D-erythro-3-Methylmalate <=> 2-Oxobutanoate. 2-Oxobutanoate + CO2 + NADH + H+ <=> D-erythro-3-Methylmalate + NAD+ (R00994, EC 1.1.1.85). Catalysed by 3-isopropylmalate dehydrogenase: APA22_17110.

[Further reactions]
- Pyruvate => (S)-2-Acetolactate. (S)-2-Acetolactate + CO2 <=> 2 Pyruvate (R00226, EC 2.2.1.6). Catalysed by acetolactate synthase I/II/III large subunit: APA22_03810, APA22_19270; acetolactate synthase I/III small subunit: APA22_19260.
- (S)-2-Acetolactate => (R)-Acetoin. (S)-2-Acetolactate <=> (R)-Acetoin + CO2 (R02948, EC 4.1.1.5). Catalysed by acetolactate decarboxylase: aldC (APA22_03800).
